One subsystem of ModelinRefCondition_3pg (SystemsBioinformatics/cbmpy), a genome-scale metabolic model of an organism or community that the file does not name: 7 reactions.
The model file names no subsystems; reactions are grouped by the subsystem or pathway that their identifiers have in BiGG, VMH, KEGG or MetaCyc, so a group may be only a fragment of its pathway.

- 2 Oxidized ferredoxin + Phytyl diphosphate + 1,4-Dihydroxy-2-naphthoate => H+ + CO2 + Diphosphate + 2 Reduced ferredoxin + Demethylphylloquinone in the cytosol. 1,4-dihydroxy-2-naphthoate phytyltransferase, no gene assigned.
- H+ + Homogentisate + Phytyl diphosphate => CO2 + Diphosphate + 2-Methyl-6-phytylquinol in the cytosol. homogenitisate phytyltransferase (EC 2.5.1.115), no gene assigned.
- 2-Methyl-6-phytylquinol => delta-Tocopherol in the cytosol. tocopherol cyclase (d) (EC 5.5.1.24), no gene assigned.
- S-Adenosyl-L-methionine + delta-Tocopherol <=> H+ + S-Adenosyl-L-homocysteine + beta-Tocopherol in the cytosol. tocopherol O-methyltransferase(2) (EC 2.1.1.95), no gene assigned.
- S-Adenosyl-L-methionine + 2-Methyl-6-phytylquinol <=> H+ + S-Adenosyl-L-homocysteine + 2,3-Dimethyl-5-phytylquinol in the cytosol. 2-methyl-6-phytylbenzoquinone methyltransferase (EC 2.1.1.295), no gene assigned.
- 2,3-Dimethyl-5-phytylquinol <=> gamma-Tocopherol in the cytosol. tocopherol cyclase (g) (EC 5.5.1.24), no gene assigned.
- S-Adenosyl-L-methionine + gamma-Tocopherol <=> H+ + S-Adenosyl-L-homocysteine + alpha-Tocopherol in the cytosol. tocopherol O-methyltransferase (EC 2.1.1.95), no gene assigned.

Subsystem: Ubiquinone and other pterpenoids biosynthesis